One subsystem of Lactobacillus johnsonii pf01 (Tjmoutinho/Lactobacillus), a genome-scale metabolic model of Lactobacillus johnsonii pf01: 3 reactions and 1 gene.
The model file names no subsystems; reactions are grouped by the subsystem or pathway that their identifiers have in BiGG, VMH, KEGG or MetaCyc, so a group may be only a fragment of its pathway.

reaction | equation | compartment | EC | gene rule | PMID
rxn07875 | H2O + NAD + Geranial <=> NADH + 2 H+ + Geranic acid | cytosol | 1.2.1.-, 1.2.1.86 | 1037411_._3_._peg_._683 | -
rxn07876 | H2O + NAD + (R)-(+)-Citronellal <=> NADH + 2 H+ + Citronellate | cytosol | 1.2.1.- | 1037411_._3_._peg_._683 | -
rxn07885 | H2O + NAD + (S)-(-)-Citronellal <=> NADH + 2 H+ + Citronellate | cytosol | 1.2.1.- | 1037411_._3_._peg_._683 | -

Subsystem: Geraniol degradation